# Caprolactam degradation - Colwellia sp. Arc7-D
KEGG pathway cola00930
Organism: Colwellia sp. Arc7-D (Prokaryotes > Bacteria > other Gammaproteobacteria > Colwellia)
Derived from the reference map by orthology, which does not show that the pathway is active here.
Only part of this genome's gene assignments is listed here.
Class: Metabolism > Xenobiotics biodegradation and metabolism

[Reactions]
5-Carboxy-2-pentenoyl-CoA => (3S)-3-Hydroxyadipyl-CoA. 5-Carboxy-2-pentenoyl-CoA + H2O <=> (3S)-3-Hydroxyadipyl-CoA (R06942, EC 4.2.1.17). Catalysed by 3-hydroxyacyl-CoA dehydrogenase / enoyl-CoA hydratase / 3-hydroxybutyryl-CoA epimerase: DBO93_03910; 3-hydroxyacyl-CoA dehydrogenase / enoyl-CoA hydratase / 3-hydroxybutyryl-CoA epimerase / enoyl-CoA isomerase: DBO93_02420.
(3S)-3-Hydroxyadipyl-CoA => 3-Oxoadipyl-CoA. (3S)-3-Hydroxyadipyl-CoA + NAD+ <=> 3-Oxoadipyl-CoA + NADH + H+ (R06941, EC 1.1.1.35). Catalysed by 3-hydroxyacyl-CoA dehydrogenase / enoyl-CoA hydratase / 3-hydroxybutyryl-CoA epimerase: DBO93_03910; 3-hydroxyacyl-CoA dehydrogenase / enoyl-CoA hydratase / 3-hydroxybutyryl-CoA epimerase / enoyl-CoA isomerase: DBO93_02420.
